Microbial metabolism in diverse environments - Lacticaseibacillus rhamnosus ATCC 8530
KEGG pathway lra01120
Organism: Lacticaseibacillus rhamnosus ATCC 8530 (Prokaryotes > Bacteria > Bacilli > Lacticaseibacillus)
The steps and any description are KEGG's general ones. This genome's genes are matched to them by orthology.
Class: Pathway map

Pentose phosphate pathway, oxidative phase, glucose-6P => ribulose-5P (module M00006, complete in this genome)
1. beta-D-Glucose 6-phosphate <=> D-Glucono-1,5-lactone 6-phosphate. beta-D-Glucose 6-phosphate + NADP+ <=> D-Glucono-1,5-lactone 6-phosphate + NADPH + H+ (R02736, EC 1.1.1.363, 1.1.1.49). Catalysed by glucose-6-phosphate 1-dehydrogenase: zwf (LRHK_756). Alternatively: beta-D-Glucose 6-phosphate + NAD+ <=> D-Glucono-1,5-lactone 6-phosphate + NADH + H+ (R10907, EC 1.1.1.363). Catalysed by glucose-6-phosphate 1-dehydrogenase: zwf.
2. D-Glucono-1,5-lactone 6-phosphate <=> 6-Phospho-D-gluconate. D-Glucono-1,5-lactone 6-phosphate + H2O <=> 6-Phospho-D-gluconate (R02035, EC 3.1.1.31). Catalysed by 6-phosphogluconolactonase: LRHK_898.
3. 6-Phospho-D-gluconate <=> D-Ribulose 5-phosphate. 6-Phospho-D-gluconate + NADP+ <=> D-Ribulose 5-phosphate + CO2 + NADPH + H+ (R01528, EC 1.1.1.44). Catalysed by 6-phosphogluconate dehydrogenase: gnd (LRHK_1699), gnd (LRHK_276). Alternatively: 6-Phospho-D-gluconate + NAD+ <=> D-Ribulose 5-phosphate + CO2 + NADH + H+ (R10221, EC 1.1.1.343). Catalysed by 6-phosphogluconate dehydrogenase: gnd.

Ascorbate degradation, ascorbate => D-xylulose-5P (module M00550, complete in this genome)
1. Ascorbate <=> L-Ascorbate 6-phosphate. Protein N(pi)-phospho-L-histidine + Ascorbate <=> Protein histidine + L-Ascorbate 6-phosphate (R07671, EC 2.7.1.194). Catalysed by ascorbate PTS system EIIA or EIIAB component: LRHK_445, LRHK_479; ascorbate PTS system EIIB component: LRHK_2844, LRHK_399, LRHK_447, LRHK_480; ascorbate PTS system EIIC component: LRHK_190, LRHK_2846, LRHK_400, LRHK_446, LRHK_481.
2. L-Ascorbate 6-phosphate <=> 3-Dehydro-L-gulonate 6-phosphate. Reaction R07677. No gene is listed for this step.
3. 3-Dehydro-L-gulonate 6-phosphate <=> L-Xylulose 5-phosphate. 3-Dehydro-L-gulonate 6-phosphate + H+ <=> L-Xylulose 5-phosphate + CO2 (R07125, EC 4.1.1.85). Catalysed by 3-dehydro-L-gulonate-6-phosphate decarboxylase: sgbH (LRHK_2843).
4. L-Xylulose 5-phosphate <=> L-Ribulose 5-phosphate. L-Ribulose 5-phosphate <=> L-Xylulose 5-phosphate (R03244, EC 5.1.3.22). Catalysed by L-ribulose-5-phosphate 3-epimerase: LRHK_2841.
5. L-Ribulose 5-phosphate <=> D-Xylulose 5-phosphate (R05850, EC 5.1.3.4). Catalysed by L-ribulose-5-phosphate 4-epimerase: LRHK_2838.

Phosphate acetyltransferase-acetate kinase pathway, acetyl-CoA => acetate (module M00579, complete in this genome)
1. Acetyl-CoA <=> Acetyl phosphate. Acetyl-CoA + Orthophosphate <=> CoA + Acetyl phosphate (R00230, EC 2.3.1.8). Catalysed by phosphate acetyltransferase: pta (LRHK_998).
2. Acetyl phosphate <=> Acetate. ATP + Acetate <=> ADP + Acetyl phosphate (R00315, EC 2.7.2.1). Catalysed by acetate kinase: ackA (LRHK_186), ackA (LRHK_2182).

Pentose phosphate pathway (Pentose phosphate cycle) (module M00004, partly present)
1. beta-D-Glucose 6-phosphate <=> D-Glucono-1,5-lactone 6-phosphate. Reaction R02736 (zwf), as in step 1 of module M00006. Alternatively: Reaction R10907 (zwf), as in step 1 of module M00006.
2. D-Glucono-1,5-lactone 6-phosphate <=> 6-Phospho-D-gluconate. Reaction R02035 (LRHK_898), as in step 2 of module M00006.
3. 6-Phospho-D-gluconate <=> D-Ribulose 5-phosphate. Reaction R01528 (gnd), as in step 3 of module M00006. Alternatively: Reaction R10221 (gnd), as in step 3 of module M00006.
4. D-Ribulose 5-phosphate <=> D-Xylulose 5-phosphate (R01529, EC 5.1.3.1). Catalysed by ribulose-phosphate 3-epimerase: rpe (LRHK_1636).
5. From the product of step 3: D-Ribulose 5-phosphate <=> D-Ribose 5-phosphate. D-Ribose 5-phosphate <=> D-Ribulose 5-phosphate (R01056, EC 5.3.1.6). Catalysed by ribose 5-phosphate isomerase A: rpiA (LRHK_2804).
6. D-Ribose 5-phosphate + D-Xylulose 5-phosphate <=> Sedoheptulose 7-phosphate + D-Glyceraldehyde 3-phosphate. Reaction R01641. No gene is listed for this step.
7. Sedoheptulose 7-phosphate + D-Glyceraldehyde 3-phosphate <=> D-Erythrose 4-phosphate + D-Fructose 6-phosphate. Reaction R08575. No gene is listed for this step.
8. D-Erythrose 4-phosphate + D-Xylulose 5-phosphate <=> D-Fructose 6-phosphate + D-Glyceraldehyde 3-phosphate. Reaction R01067. No gene is listed for this step.
9. D-Fructose 6-phosphate <=> alpha-D-Glucose 6-phosphate. alpha-D-Glucose 6-phosphate <=> D-Fructose 6-phosphate (R13199, EC 5.3.1.9). Catalysed by glucose-6-phosphate isomerase: LRHK_1129.
10. alpha-D-Glucose 6-phosphate <=> beta-D-Glucose 6-phosphate (R02739, EC 5.3.1.9). Catalysed by glucose-6-phosphate isomerase: LRHK_1129.

Reductive pentose phosphate cycle (Calvin cycle) (module M00165, partly present)
1. CO2 + D-Ribulose 1,5-bisphosphate <=> 3-Phospho-D-glycerate. Reaction R00024. No gene is listed for this step.
2. 3-Phospho-D-glycerate <=> 3-Phospho-D-glyceroyl phosphate. ATP + 3-Phospho-D-glycerate <=> ADP + 3-Phospho-D-glyceroyl phosphate (R01512, EC 2.7.2.3). Catalysed by phosphoglycerate kinase: pgk (LRHK_972).
3. 3-Phospho-D-glyceroyl phosphate <=> D-Glyceraldehyde 3-phosphate. D-Glyceraldehyde 3-phosphate + Orthophosphate + NAD+ <=> 3-Phospho-D-glyceroyl phosphate + NADH + H+ (R01061, EC 1.2.1.12). Catalysed by glyceraldehyde 3-phosphate dehydrogenase (phosphorylating): gap (LRHK_971).
4. D-Glyceraldehyde 3-phosphate <=> Glycerone phosphate (R01015, EC 5.3.1.1). Catalysed by triosephosphate isomerase (TIM): tpiA (LRHK_973).
5. D-Glyceraldehyde 3-phosphate + Glycerone phosphate <=> D-Fructose 1,6-bisphosphate. D-Fructose 1,6-bisphosphate <=> Glycerone phosphate + D-Glyceraldehyde 3-phosphate (R01068, EC 4.1.2.13). Catalysed by fructose-bisphosphate aldolase, class II: LRHK_189, LRHK_402, LRHK_416, LRHK_425, LRHK_462, LRHK_533.
6. D-Fructose 1,6-bisphosphate <=> D-Fructose 6-phosphate. D-Fructose 1,6-bisphosphate + H2O <=> D-Fructose 6-phosphate + Orthophosphate (R00762, EC 3.1.3.11). Catalysed by fructose-1,6-bisphosphatase III: fbp (LRHK_2029).
7. D-Fructose 6-phosphate + D-Glyceraldehyde 3-phosphate <=> D-Erythrose 4-phosphate + D-Xylulose 5-phosphate. Reaction R01067. No gene is listed for this step.
8. D-Erythrose 4-phosphate + Glycerone phosphate <=> Sedoheptulose 1,7-bisphosphate. Sedoheptulose 1,7-bisphosphate <=> Glycerone phosphate + D-Erythrose 4-phosphate (R01829, EC 4.1.2.13). Catalysed by fructose-bisphosphate aldolase, class II: LRHK_189, LRHK_402, LRHK_416, LRHK_425, LRHK_462, LRHK_533.
9. From the product of step 7: D-Erythrose 4-phosphate + D-Fructose 6-phosphate <=> Sedoheptulose 7-phosphate + D-Glyceraldehyde 3-phosphate. Reaction R08575. No gene is listed for this step.
10. From the product of step 8: Sedoheptulose 1,7-bisphosphate <=> Sedoheptulose 7-phosphate. Reaction R01845. No gene is listed for this step.
11. Sedoheptulose 7-phosphate + D-Glyceraldehyde 3-phosphate <=> D-Ribose 5-phosphate + D-Xylulose 5-phosphate. Reaction R01641. No gene is listed for this step.
12. D-Ribose 5-phosphate <=> D-Ribulose 5-phosphate. Reaction R01056 (rpiA), as in step 5 of module M00004.
13. From the product of step 11: D-Xylulose 5-phosphate <=> D-Ribulose 5-phosphate. Reaction R01529 (rpe), as in step 4 of module M00004.
14. D-Ribulose 5-phosphate <=> D-Ribulose 1,5-bisphosphate. Reaction R01523. No gene is listed for this step.

Semi-phosphorylative Entner-Doudoroff pathway, gluconate => glycerate-3P (module M00308, partly present)
1. D-Gluconic acid <=> 2-Dehydro-3-deoxy-D-gluconate. Reaction R01538. No gene is listed for this step.
2. 2-Dehydro-3-deoxy-D-gluconate <=> 2-Dehydro-3-deoxy-6-phospho-D-gluconate. ATP + 2-Dehydro-3-deoxy-D-gluconate <=> ADP + 2-Dehydro-3-deoxy-6-phospho-D-gluconate (R01541, EC 2.7.1.45). Catalysed by 2-dehydro-3-deoxygluconokinase: LRHK_2803, LRHK_49, LRHK_56.
3. 2-Dehydro-3-deoxy-6-phospho-D-gluconate <=> D-Glyceraldehyde 3-phosphate + Pyruvate (R05605, EC 4.1.2.14). Catalysed by 2-dehydro-3-deoxyphosphogluconate aldolase / (4S)-4-hydroxy-2-oxoglutarate aldolase: eda (LRHK_2802), eda (LRHK_48), LRHK_483.
4. D-Glyceraldehyde 3-phosphate <=> 3-Phospho-D-glyceroyl phosphate. Reaction R01061 (gap), as in step 3 of module M00165.
5. 3-Phospho-D-glyceroyl phosphate <=> 3-Phospho-D-glycerate. Reaction R01512 (pgk), as in step 2 of module M00165.

Further reactions
* Acetyl-CoA <=> Malonyl-CoA. ATP + Acetyl-CoA + HCO3- <=> ADP + Orthophosphate + Malonyl-CoA (R00742, EC 6.4.1.2). Catalysed by acetyl-CoA carboxylase, biotin carboxylase subunit: LRHK_2110; acetyl-CoA carboxylase carboxyl transferase subunit alpha: LRHK_2108; acetyl-CoA carboxylase carboxyl transferase subunit beta: accD (LRHK_2109); acetyl-CoA carboxylase biotin carboxyl carrier protein: accB (LRHK_2112).
* Propenoyl-CoA <=> Propanoyl-CoA. Propanoyl-CoA + NADP+ <=> Propenoyl-CoA + NADPH + H+ (R00919, EC 1.3.1.-). Catalysed by acrylyl-CoA reductase (NADPH): yhfP (LRHK_686).
* Fumarate <=> (S)-Malate. (S)-Malate <=> Fumarate + H2O (R01082, EC 4.2.1.2). Catalysed by fumarate hydratase, class II: LRHK_2417.
* Acetoacetyl-CoA <=> Acetyl-CoA. 2 Acetyl-CoA <=> CoA + Acetoacetyl-CoA (R00238, EC 2.3.1.9). Catalysed by acetyl-CoA C-acetyltransferase: thlA (LRHK_1815).
* Catechol <=> 2-Hydroxymuconate semialdehyde. Catechol + Oxygen <=> 2-Hydroxymuconate semialdehyde (R00816, EC 1.13.11.2). Catalysed by catechol 2,3-dioxygenase: LRHK_1158.
* 2-Hydroxymuconate <=> gamma-Oxalocrotonate (R03966, EC 5.3.2.6). Catalysed by 4-oxalocrotonate tautomerase: ywhB (LRHK_1507).
* Acetaldehyde <=> Acetyl-CoA. Acetaldehyde + CoA + NAD+ <=> Acetyl-CoA + NADH + H+ (R00228, EC 1.2.1.10). Catalysed by acetaldehyde dehydrogenase / alcohol dehydrogenase: LRHK_753.
* 4-Methylcatechol <=> 2-Hydroxy-5-methyl-cis,cis-muconic semialdehyde. 4-Methylcatechol + Oxygen <=> 2-Hydroxy-5-methyl-cis,cis-muconic semialdehyde (R05295, EC 1.13.11.2). Catalysed by catechol 2,3-dioxygenase: LRHK_1158.
* 2-Hydroxy-5-methyl-cis,cis-muconate <=> 2-Oxo-5-methyl-cis-muconate (R05389, EC 5.3.2.6). Catalysed by 4-oxalocrotonate tautomerase: ywhB.
* Pyruvate <=> Phosphoenolpyruvate. ATP + Pyruvate + Orthophosphate <=> AMP + Phosphoenolpyruvate + Diphosphate (R00206, EC 2.7.9.1). Catalysed by pyruvate, orthophosphate dikinase: ppdK (LRHK_2353).
* Pyruvate <=> Oxaloacetate. ATP + Pyruvate + HCO3- <=> ADP + Orthophosphate + Oxaloacetate (R00344, EC 6.4.1.1). Catalysed by pyruvate carboxylase: pyc (LRHK_1321).
* 2-Oxoglutarate <=> L-Glutamate. L-Glutamate + NADP+ + H2O <=> 2-Oxoglutarate + Ammonia + NADPH + H+ (R00248, EC 1.4.1.13, 1.4.1.4). Catalysed by glutamate dehydrogenase (NADP+): LRHK_604; glutamate synthase (NADPH) large chain: gltB (LRHK_2556); glutamate synthase (NADPH) small chain: gltD (LRHK_2555).
* 5-Oxopentanoate <=> Glutarate. 5-Oxopentanoate + NAD+ + H2O <=> Glutarate + NADH + H+ (R02401, EC 1.2.1.20). Catalysed by succinate-semialdehyde dehydrogenase / glutarate-semialdehyde dehydrogenase: ssdh (LRHK_2285).
* Glycine <=> L-Serine. 5,10-Methylenetetrahydrofolate + Glycine + H2O <=> Tetrahydrofolate + L-Serine (R00945, EC 2.1.2.1). Catalysed by glycine hydroxymethyltransferase: LRHK_1165.
* Hydroxypyruvate <=> D-Glycerate. D-Glycerate + NAD+ <=> Hydroxypyruvate + NADH + H+ (R01388, EC 1.1.1.29). Catalysed by glycerate dehydrogenase: LRHK_2982.
* 2-Phospho-D-glycerate <=> Phosphoenolpyruvate. 2-Phospho-D-glycerate <=> Phosphoenolpyruvate + H2O (R00658, EC 4.2.1.11). Catalysed by enolase 1/2/3: eno (LRHK_974).
* 2-Hydroxy-6-ketononatrienedioate <=> 2-Hydroxy-2,4-pentadienoate. 2-Hydroxy-6-ketononatrienedioate + H2O <=> 2-Hydroxy-2,4-pentadienoate + Fumarate (R06789, EC 3.7.1.14). Catalysed by 2-hydroxy-6-oxonona-2,4-dienedioate hydrolase: LRHK_2122.
* 4-Methylbenzyl alcohol <=> p-Tolualdehyde. 4-Methylbenzyl alcohol + NAD+ <=> p-Tolualdehyde + NADH + H+ (R05282, EC 1.1.1.90). Catalysed by aryl-alcohol dehydrogenase: LRHK_2783.
* 2-Methylbenzyl alcohol <=> 2-Methylbenzaldehyde. 2-Methylbenzyl alcohol + NAD+ <=> 2-Methylbenzaldehyde + NADH + H+ (R05348, EC 1.1.1.90). Catalysed by aryl-alcohol dehydrogenase: LRHK_2783.
* 3-Methylbenzyl alcohol <=> 3-Methylbenzaldehyde. 3-Methylbenzyl alcohol + NAD+ <=> 3-Methylbenzaldehyde + NADH + H+ (R05347, EC 1.1.1.90). Catalysed by aryl-alcohol dehydrogenase: LRHK_2783.
* Formate + Tetrahydrofolate <=> 10-Formyltetrahydrofolate. Tetrahydrofolate + Formate + ATP <=> ADP + Orthophosphate + 10-Formyltetrahydrofolate (R00943, EC 6.3.4.3). Catalysed by formate--tetrahydrofolate ligase: LRHK_1465.
* 10-Formyltetrahydrofolate <=> 5,10-Methenyltetrahydrofolate. 5,10-Methenyltetrahydrofolate + H2O <=> 10-Formyltetrahydrofolate + H+ (R01655, EC 3.5.4.9). Catalysed by methylenetetrahydrofolate dehydrogenase (NADP+) / methenyltetrahydrofolate cyclohydrolase: LRHK_1654.
* 5,10-Methenyltetrahydrofolate <=> 5,10-Methylenetetrahydrofolate. 5,10-Methylenetetrahydrofolate + NADP+ <=> 5,10-Methenyltetrahydrofolate + NADPH (R01220, EC 1.5.1.5). Catalysed by methylenetetrahydrofolate dehydrogenase (NADP+) / methenyltetrahydrofolate cyclohydrolase: LRHK_1654.
* 5,10-Methylenetetrahydrofolate <=> 5-Methyltetrahydrofolate. 5-Methyltetrahydrofolate + NAD+ <=> 5,10-Methylenetetrahydrofolate + NADH + H+ (R07168, EC 1.5.1.54). Catalysed by methylenetetrahydrofolate reductase (NADH): metF (LRHK_593).
* L-Aspartate <=> 4-Phospho-L-aspartate. ATP + L-Aspartate <=> ADP + 4-Phospho-L-aspartate (R00480, EC 2.7.2.4). Catalysed by aspartate kinase: LRHK_112, LRHK_2165.
* 4-Phospho-L-aspartate <=> L-Aspartate 4-semialdehyde. L-Aspartate 4-semialdehyde + Orthophosphate + NADP+ <=> 4-Phospho-L-aspartate + NADPH + H+ (R02291, EC 1.2.1.11). Catalysed by aspartate-semialdehyde dehydrogenase: asd (LRHK_114).
* D-Galacturonate <=> D-Tagaturonate (R01983, EC 5.3.1.12). Catalysed by glucuronate isomerase: LRHK_50.
* 3-Oxopropanoate <=> Acetyl-CoA. 3-Oxopropanoate + CoA + NAD+ <=> Acetyl-CoA + CO2 + NADH + H+ (R00705, EC 1.2.1.18, 1.2.1.27). Catalysed by malonate-semialdehyde dehydrogenase (acetylating) / methylmalonate-semialdehyde dehydrogenase: mmsA (LRHK_264).
* 3-Oxopropanoate <=> Acetyl-CoA. 3-Oxopropanoate + CoA + NADP+ <=> Acetyl-CoA + CO2 + NADPH + H+ (R00706, EC 1.2.1.18). Catalysed by malonate-semialdehyde dehydrogenase (acetylating) / methylmalonate-semialdehyde dehydrogenase: mmsA.
* D-Fructose 6-phosphate <=> D-Fructose 1,6-bisphosphate. ATP + D-Fructose 6-phosphate <=> ADP + D-Fructose 1,6-bisphosphate (R00756, EC 2.7.1.11). Catalysed by 6-phosphofructokinase 1: pfkA (LRHK_1367).
* Oxaloacetate <=> Phosphoenolpyruvate. ATP + Oxaloacetate <=> ADP + Phosphoenolpyruvate + CO2 (R00341, EC 4.1.1.49). Catalysed by phosphoenolpyruvate carboxykinase (ATP): LRHK_1852.
* Benzyl alcohol <=> Benzaldehyde. Benzyl alcohol + NAD+ <=> Benzaldehyde + NADH + H+ (R01763, EC 1.1.1.90). Catalysed by aryl-alcohol dehydrogenase: LRHK_2783.
* Glycolate <=> Glyoxylate. Glycolate + Oxygen <=> Glyoxylate + Hydrogen peroxide (R00475, EC 1.1.3.15). Catalysed by glycolate dehydrogenase FAD-linked subunit: LRHK_2330.
* Glycolate <=> Glyoxylate. Glycolate + Acceptor <=> Glyoxylate + Reduced acceptor (R00476, EC 1.1.99.14). Catalysed by glycolate dehydrogenase FAD-linked subunit: LRHK_2330.
* Glycolate <=> Glyoxylate. Glycolate + NAD+ <=> Glyoxylate + NADH + H+ (R00717, EC 1.1.1.29). Catalysed by glycerate dehydrogenase: LRHK_2982.
* Succinate + 2-Hydroxy-2,4-pentadienoate <=> 2-Hydroxy-6-oxonona-2,4-diene-1,9-dioate. 2-Hydroxy-2,4-pentadienoate + Succinate <=> 2-Hydroxy-6-oxonona-2,4-diene-1,9-dioate + H2O (R02603, EC 3.7.1.14). Catalysed by 2-hydroxy-6-oxonona-2,4-dienedioate hydrolase: LRHK_2122.
* Pyruvate <=> Phosphoenolpyruvate. ATP + Pyruvate <=> ADP + Phosphoenolpyruvate (R00200, EC 2.7.1.40). Catalysed by pyruvate kinase: pyk (LRHK_1368).
* Pyruvate <=> Acetyl-CoA. Pyruvate + CoA + NAD+ <=> Acetyl-CoA + CO2 + NADH + H+ (R00209, EC 1.2.1.104). Catalysed by pyruvate dehydrogenase E1 component subunit alpha: pdhA (LRHK_1310); pyruvate dehydrogenase E1 component subunit beta: pdhB (LRHK_1311); dihydrolipoyl dehydrogenase: lpdA (LRHK_1313); pyruvate dehydrogenase E2 component (dihydrolipoyllysine-residue acetyltransferase): pdhC (LRHK_1312).
* Succinate semialdehyde <=> Succinate. Succinate semialdehyde + NAD+ + H2O <=> Succinate + NADH + H+ (R00713, EC 1.2.1.16). Catalysed by succinate-semialdehyde dehydrogenase / glutarate-semialdehyde dehydrogenase: ssdh.
* Succinate semialdehyde <=> Succinate. Succinate semialdehyde + NADP+ + H2O <=> Succinate + NADPH + H+ (R00714, EC 1.2.1.16, 1.2.1.79). Catalysed by succinate-semialdehyde dehydrogenase / glutarate-semialdehyde dehydrogenase: ssdh.
* L-Glutamate <=> L-Glutamine. 2 L-Glutamate + NADP+ <=> L-Glutamine + 2-Oxoglutarate + NADPH + H+ (R00114, EC 1.4.1.13). Catalysed by glutamate synthase (NADPH) large chain: gltB; glutamate synthase (NADPH) small chain: gltD.
* 2-Oxoglutarate <=> Succinyl-CoA. 2-Oxoglutarate + CoA + NAD+ <=> Succinyl-CoA + CO2 + NADH + H+ (R08549, EC 1.2.1.105). Catalysed by dihydrolipoyl dehydrogenase: lpdA.
* 3-Phospho-D-glycerate <=> 3-Phosphonooxypyruvate. 3-Phospho-D-glycerate + NAD+ <=> 3-Phosphonooxypyruvate + NADH + H+ (R01513, EC 1.1.1.95). Catalysed by D-3-phosphoglycerate dehydrogenase / 2-oxoglutarate reductase: LRHK_413.
* D-Fructose 6-phosphate <=> D-Erythrose 4-phosphate. D-Fructose 6-phosphate + Orthophosphate <=> Acetyl phosphate + D-Erythrose 4-phosphate + H2O (R00761, EC 4.1.2.22). Catalysed by xylulose-5-phosphate/fructose-6-phosphate phosphoketolase: xpkA (LRHK_203).
* D-Ribose 5-phosphate <=> 5-Phospho-alpha-D-ribose 1-diphosphate. ATP + D-Ribose 5-phosphate <=> AMP + 5-Phospho-alpha-D-ribose 1-diphosphate (R01049, EC 2.7.6.1). Catalysed by ribose-phosphate pyrophosphokinase: prs (LRHK_2673), prs (LRHK_2988).
* Glutaconyl-1-CoA <=> Crotonoyl-CoA. Glutaconyl-1-CoA <=> Crotonoyl-CoA + CO2 (R03028, EC 1.3.8.6, 7.2.4.5). Catalysed by carboxybiotin decarboxylase: LRHK_1906; glutaconyl-CoA/methylmalonyl-CoA decarboxylase subunit gamma: LRHK_1907.
* L-Serine <=> O-Acetyl-L-serine. L-Serine + Acetyl-CoA <=> O-Acetyl-L-serine + CoA (R00586, EC 2.3.1.30). Catalysed by serine O-acetyltransferase: LRHK_2612; serine O-acetyltransferase: LRHK_565.
* Hydrogen sulfide + O-Acetyl-L-serine <=> Acetate + L-Cysteine. O-Acetyl-L-serine + Hydrogen sulfide <=> L-Cysteine + Acetate (R00897, EC 2.5.1.47). Catalysed by cysteine synthase: LRHK_2614, cysK (LRHK_566).
* L-Serine <=> 5,10-Methylenetetrahydromethanopterin. L-Serine + 5,6,7,8-Tetrahydromethanopterin <=> 5,10-Methylenetetrahydromethanopterin + Glycine + H2O (R09099, EC 2.1.2.1). Catalysed by glycine hydroxymethyltransferase: LRHK_1165.
* 2-Phospho-D-glycerate <=> 3-Phospho-D-glycerate (R01518, EC 5.4.2.11). Catalysed by 2,3-bisphosphoglycerate-dependent phosphoglycerate mutase: gpmA (LRHK_2146), LRHK_2355.
* alpha-D-Glucose 6-phosphate <=> beta-D-Fructose 6-phosphate (R02740, EC 5.3.1.9). Catalysed by glucose-6-phosphate isomerase: LRHK_1129.
* 2,3-Dihydroxytoluene <=> 2-Hydroxy-6-keto-2,4-heptadienoate. 2,3-Dihydroxytoluene + Oxygen <=> 2-Hydroxy-6-keto-2,4-heptadienoate (R04089, EC 1.13.11.2). Catalysed by catechol 2,3-dioxygenase: LRHK_1158.
* D-Gluconic acid <=> 6-Phospho-D-gluconate. ATP + D-Gluconic acid <=> ADP + 6-Phospho-D-gluconate (R01737, EC 2.7.1.12). Catalysed by gluconokinase: gntK (LRHK_277).
* 2-Dehydro-3-deoxy-D-gluconate <=> (4S)-4,6-Dihydroxy-2,5-dioxohexanoate. 2-Dehydro-3-deoxy-D-gluconate + NAD+ <=> (4S)-4,6-Dihydroxy-2,5-dioxohexanoate + NADH + H+ (R01542, EC 1.1.1.127). Catalysed by 2-dehydro-3-deoxy-D-gluconate 5-dehydrogenase: LRHK_2801.
* L-Aspartate 4-semialdehyde <=> (2S,4S)-4-Hydroxy-2,3,4,5-tetrahydrodipicolinate. L-Aspartate 4-semialdehyde + Pyruvate <=> (2S,4S)-4-Hydroxy-2,3,4,5-tetrahydrodipicolinate + H2O (R10147, EC 4.3.3.7). Catalysed by 4-hydroxy-tetrahydrodipicolinate synthase: dapA (LRHK_106), LRHK_482.
* Ammonia <=> L-Glutamine. ATP + L-Glutamate + Ammonia <=> ADP + Orthophosphate + L-Glutamine (R00253, EC 6.3.1.2). Catalysed by glutamine synthetase: glnA (LRHK_1668), LRHK_543.
* Acrylic acid <=> Acrylamide. Acrylic acid + Ammonia <=> Acrylamide + H2O (R05551, EC 3.5.1.4). Catalysed by amidase: LRHK_2290.
* 3'-Phosphoadenylyl sulfate <=> Adenylyl sulfate. 3'-Phosphoadenylyl sulfate + H2O <=> Adenylyl sulfate + Orthophosphate (R00508, EC 3.1.3.7). Catalysed by bifunctional oligoribonuclease and PAP phosphatase NrnA: LRHK_2885, LRHK_761.
* D-Glucose 1-phosphate <=> UDP-glucose. UTP + D-Glucose 1-phosphate <=> Diphosphate + UDP-glucose (R00289, EC 2.7.7.9). Catalysed by UTP--glucose-1-phosphate uridylyltransferase: galU (LRHK_1097).
* (R)-Lactate <=> Pyruvate. (R)-Lactate + NAD+ <=> Pyruvate + NADH + H+ (R00704, EC 1.1.1.28). Catalysed by D-lactate dehydrogenase: ldhA (LRHK_162), LRHK_2169.
* Ethanol <=> Acetaldehyde. Ethanol + NAD+ <=> Acetaldehyde + NADH + H+ (R00754, EC 1.1.1.1). Catalysed by acetaldehyde dehydrogenase / alcohol dehydrogenase: LRHK_753.
* D-Fructose 1-phosphate <=> Glycerone phosphate. D-Fructose 1-phosphate <=> Glycerone phosphate + D-Glyceraldehyde (R02568, EC 4.1.2.13). Catalysed by fructose-bisphosphate aldolase, class II: LRHK_189, LRHK_402, LRHK_416, LRHK_425, LRHK_462, LRHK_533.
* alpha-D-Glucose <=> beta-D-Glucose (R01602, EC 5.1.3.3). Catalysed by aldose 1-epimerase: galM (LRHK_647).
* beta-D-Glucose <=> D-Glucono-1,5-lactone. beta-D-Glucose + NAD+ <=> D-Glucono-1,5-lactone + NADH + H+ (R01520, EC 1.1.1.47). Catalysed by glucose 1-dehydrogenase: gdhB (LRHK_2188).
* beta-D-Glucose <=> D-Glucono-1,5-lactone. beta-D-Glucose + NADP+ <=> D-Glucono-1,5-lactone + NADPH + H+ (R01521, EC 1.1.1.47). Catalysed by glucose 1-dehydrogenase: gdhB.
* beta-D-Glucose <=> beta-D-Glucose 6-phosphate. ATP + beta-D-Glucose <=> ADP + beta-D-Glucose 6-phosphate (R01600, EC 2.7.1.2). Catalysed by glucokinase: glcK (LRHK_1675).
* alpha-D-Glucose <=> alpha-D-Glucose 6-phosphate. ATP + alpha-D-Glucose <=> ADP + alpha-D-Glucose 6-phosphate (R01786, EC 2.7.1.2). Catalysed by glucokinase: glcK.
* D-Glucose 1-phosphate <=> alpha-D-Glucose 6-phosphate (R00959, EC 5.4.2.2). Catalysed by phosphoglucomutase: LRHK_948.
* Butanal <=> Butanoyl-CoA. Butanal + CoA + NAD+ <=> Butanoyl-CoA + NADH + H+ (R01172, EC 1.2.1.10). Catalysed by acetaldehyde dehydrogenase / alcohol dehydrogenase: LRHK_753.
* myo-Inositol <=> 2,4,6/3,5-Pentahydroxycyclohexanone. myo-Inositol + NAD+ <=> 2,4,6/3,5-Pentahydroxycyclohexanone + NADH + H+ (R01183, EC 1.1.1.18). Catalysed by myo-inositol 2-dehydrogenase / D-chiro-inositol 1-dehydrogenase: iolG (LRHK_268), iolG1 (LRHK_269).
* 2,4,6/3,5-Pentahydroxycyclohexanone <=> 3D-3,5/4-Trihydroxycyclohexane-1,2-dione. 2,4,6/3,5-Pentahydroxycyclohexanone <=> 3D-3,5/4-Trihydroxycyclohexane-1,2-dione + H2O (R02782, EC 4.2.1.44). Catalysed by inosose dehydratase: iolE (LRHK_270).
* 3D-3,5/4-Trihydroxycyclohexane-1,2-dione <=> 5-Deoxy-D-glucuronate. 3D-3,5/4-Trihydroxycyclohexane-1,2-dione + H2O <=> 5-Deoxy-D-glucuronate (R08603, EC 3.7.1.22). Catalysed by 3D-(3,5/4)-trihydroxycyclohexane-1,2-dione acylhydrolase (decyclizing): iolD (LRHK_267).
* 5-Deoxy-D-glucuronate <=> 2-Deoxy-5-keto-D-gluconic acid (R08503, EC 5.3.1.30). Catalysed by 5-deoxy-glucuronate isomerase: iolB (LRHK_265).
* 2-Deoxy-5-keto-D-gluconic acid <=> 2-Deoxy-5-keto-D-gluconic acid 6-phosphate. 2-Deoxy-5-keto-D-gluconic acid + ATP <=> 2-Deoxy-5-keto-D-gluconic acid 6-phosphate + ADP (R05661, EC 2.7.1.92). Catalysed by 5-dehydro-2-deoxygluconokinase: iolC (LRHK_266).
* 2-Deoxy-5-keto-D-gluconic acid 6-phosphate <=> Glycerone phosphate. 2-Deoxy-5-keto-D-gluconic acid 6-phosphate <=> 3-Oxopropanoate + Glycerone phosphate (R05378, EC 4.1.2.29). Catalysed by 6-phospho-5-dehydro-2-deoxy-D-gluconate aldolase: iolJ (LRHK_271).
* Benzoyl phosphate <=> Benzoate. Benzoyl phosphate + H2O <=> Benzoate + Orthophosphate (R01421, EC 3.6.1.7). Catalysed by acylphosphatase: LRHK_1695.
* D-Glucuronate <=> D-Fructuronate (R01482, EC 5.3.1.12). Catalysed by glucuronate isomerase: LRHK_50.
* L-Homoserine <=> O-Phospho-L-homoserine. ATP + L-Homoserine <=> ADP + O-Phospho-L-homoserine (R01771, EC 2.7.1.39). Catalysed by homoserine kinase: thrB (LRHK_2162).
* O-Phospho-L-homoserine <=> L-Threonine. O-Phospho-L-homoserine + H2O <=> L-Threonine + Orthophosphate (R01466, EC 4.2.3.1). Catalysed by threonine synthase: thrC (LRHK_2163).
* L-Homoserine <=> L-Aspartate 4-semialdehyde. L-Homoserine + NAD+ <=> L-Aspartate 4-semialdehyde + NADH + H+ (R01773, EC 1.1.1.3). Catalysed by homoserine dehydrogenase: LRHK_2164.
* L-Homoserine <=> L-Aspartate 4-semialdehyde. L-Homoserine + NADP+ <=> L-Aspartate 4-semialdehyde + NADPH + H+ (R01775, EC 1.1.1.3). Catalysed by homoserine dehydrogenase: LRHK_2164.
* L-Rhamnose <=> L-Rhamnulose (R02437, EC 5.3.1.14). Catalysed by L-rhamnose isomerase: rhaA (LRHK_2778).
* L-Rhamnulose <=> L-Rhamnulose 1-phosphate. ATP + L-Rhamnulose <=> ADP + L-Rhamnulose 1-phosphate (R03014, EC 2.7.1.5). Catalysed by rhamnulokinase: rhaB (LRHK_2780).
* L-Rhamnulose 1-phosphate <=> (S)-Lactaldehyde + Glycerone phosphate. L-Rhamnulose 1-phosphate <=> Glycerone phosphate + (S)-Lactaldehyde (R02263, EC 4.1.2.19). Catalysed by rhamnulose-1-phosphate aldolase: rhaD (LRHK_1977), rhaD (LRHK_2777).
* (S)-Lactate <=> Pyruvate. (S)-Lactate + NAD+ <=> Pyruvate + NADH + H+ (R00703, EC 1.1.1.27). Catalysed by L-lactate dehydrogenase: ldh (LRHK_1314), LRHK_2547, LRHK_2702, LRHK_603.
* (S)-Lactate <=> (S)-Malate. (S)-Malate <=> (S)-Lactate + CO2 (R11074, EC 4.1.1.101). Catalysed by malolactic enzyme: LRHK_722.
* D-Mannonate <=> D-Fructuronate. D-Mannonate + NAD+ <=> D-Fructuronate + NADH + H+ (R02454, EC 1.1.1.57). Catalysed by fructuronate reductase: LRHK_52.
* (4R,7R)-4-Isopropenyl-7-methyl-2-oxo-oxepanone <=> (3R)-6-Hydroxy-3-isopropenyl-heptanoate. (4R,7R)-4-Isopropenyl-7-methyl-2-oxo-oxepanone + H2O <=> (3R)-6-Hydroxy-3-isopropenyl-heptanoate (R06390, EC 3.1.1.83). Catalysed by epsilon-lactone hydrolase: LRHK_62.
* epsilon-Caprolactone <=> 6-Hydroxyhexanoic acid. epsilon-Caprolactone + H2O <=> 6-Hydroxyhexanoic acid (R03751, EC 3.1.1.83). Catalysed by epsilon-lactone hydrolase: LRHK_62.
* N-Succinyl-LL-2,6-diaminoheptanedioate <=> LL-2,6-Diaminoheptanedioate. N-Succinyl-LL-2,6-diaminoheptanedioate + H2O <=> Succinate + LL-2,6-Diaminoheptanedioate (R02734, EC 3.5.1.18). Catalysed by succinyl-diaminopimelate desuccinylase: LRHK_1185, LRHK_1821.
* LL-2,6-Diaminoheptanedioate <=> meso-2,6-Diaminoheptanedioate (R02735, EC 5.1.1.7). Catalysed by diaminopimelate epimerase: dapF (LRHK_113).
* meso-2,6-Diaminoheptanedioate <=> L-Lysine. meso-2,6-Diaminoheptanedioate <=> L-Lysine + CO2 (R00451, EC 4.1.1.20). Catalysed by diaminopimelate decarboxylase: lysA (LRHK_110).
* L-Fuculose 1-phosphate <=> (S)-Lactaldehyde + Glycerone phosphate. L-Fuculose 1-phosphate <=> Glycerone phosphate + (S)-Lactaldehyde (R02262, EC 4.1.2.17). Catalysed by L-fuculose-phosphate aldolase: LRHK_2771, LRHK_438.
* D-Fructose <=> D-Fructose 1-phosphate. Protein N(pi)-phospho-L-histidine + D-Fructose <=> Protein histidine + D-Fructose 1-phosphate (R03232, EC 2.7.1.202). Catalysed by fructose PTS system EIIA component: fruA (LRHK_463), fruA (LRHK_83); fructose PTS system EIIB component: frwB (LRHK_464); fructose PTS system EIIBC or EIIC component: fruA (LRHK_1351), LRHK_332, fruA (LRHK_417), LRHK_465, LRHK_82.
* 2-Carboxy-2,5-dihydro-5-oxofuran-2-acetate <=> 2-Oxo-2,3-dihydrofuran-5-acetate. 2-Carboxy-2,5-dihydro-5-oxofuran-2-acetate <=> 2-Oxo-2,3-dihydrofuran-5-acetate + CO2 (R03470, EC 4.1.1.44). Catalysed by 4-carboxymuconolactone decarboxylase: LRHK_1224, LRHK_1340.
* 2,3,4,5-Tetrahydrodipicolinate <=> (2S,4S)-4-Hydroxy-2,3,4,5-tetrahydrodipicolinate. 2,3,4,5-Tetrahydrodipicolinate + NAD+ + H2O <=> (2S,4S)-4-Hydroxy-2,3,4,5-tetrahydrodipicolinate + NADH + H+ (R04198, EC 1.17.1.8). Catalysed by 4-hydroxy-tetrahydrodipicolinate reductase: dapB (LRHK_105).
* 2,3,4,5-Tetrahydrodipicolinate <=> (2S,4S)-4-Hydroxy-2,3,4,5-tetrahydrodipicolinate. 2,3,4,5-Tetrahydrodipicolinate + NADP+ + H2O <=> (2S,4S)-4-Hydroxy-2,3,4,5-tetrahydrodipicolinate + NADPH + H+ (R04199, EC 1.17.1.8). Catalysed by 4-hydroxy-tetrahydrodipicolinate reductase: dapB.
* 3-Sulfocatechol <=> 2-Hydroxymuconate. 3-Sulfocatechol + Oxygen + H2O <=> 2-Hydroxymuconate + Sulfite (R07795, EC 1.13.11.2). Catalysed by catechol 2,3-dioxygenase: LRHK_1158.
* Chloroacetic acid <=> Glycolate. Chloroacetic acid + H2O <=> Glycolate + Hydrochloric acid (R05287, EC 3.8.1.2). Catalysed by 2-haloacid dehalogenase: LRHK_233, yfnB (LRHK_797).
* trans-3-Chloro-2-propene-1-ol <=> trans-3-Chloroallyl aldehyde. trans-3-Chloro-2-propene-1-ol + NAD+ <=> trans-3-Chloroallyl aldehyde + NADH + H+ (R05233, EC 1.1.1.1). Catalysed by acetaldehyde dehydrogenase / alcohol dehydrogenase: LRHK_753.
* cis-3-Chloro-2-propene-1-ol <=> cis-3-Chloroallyl aldehyde. cis-3-Chloro-2-propene-1-ol + NAD+ <=> cis-3-Chloroallyl aldehyde + NADH + H+ (R05234, EC 1.1.1.1). Catalysed by acetaldehyde dehydrogenase / alcohol dehydrogenase: LRHK_753.
* 3-Vinylcatechol <=> 2-Hydroxy-6-oxoocta-2,4,7-trienoate. 3-Vinylcatechol + Oxygen <=> 2-Hydroxy-6-oxoocta-2,4,7-trienoate (R05404, EC 1.13.11.2). Catalysed by catechol 2,3-dioxygenase: LRHK_1158.
* 4-Chlorocatechol <=> 5-Chloro-2-hydroxymuconic semialdehyde. 4-Chlorocatechol + Oxygen <=> 5-Chloro-2-hydroxymuconic semialdehyde (R05406, EC 1.13.11.2). Catalysed by catechol 2,3-dioxygenase: LRHK_1158.
* D-Mannonate <=> 2-Dehydro-3-deoxy-D-gluconate. D-Mannonate <=> 2-Dehydro-3-deoxy-D-gluconate + H2O (R05606, EC 4.2.1.8). Catalysed by mannonate dehydratase: uxuA (LRHK_51).
* (4S,7R)-4-Isopropenyl-7-methyl-2-oxo-oxepanone <=> (3S)-6-Hydroxy-3-isopropenyl-heptanoate. (4S,7R)-4-Isopropenyl-7-methyl-2-oxo-oxepanone + H2O <=> (3S)-6-Hydroxy-3-isopropenyl-heptanoate (R06392, EC 3.1.1.83). Catalysed by epsilon-lactone hydrolase: LRHK_62.
* 1-Hydroxymethylnaphthalene <=> 1-Naphthaldehyde. 1-Hydroxymethylnaphthalene + NAD+ <=> 1-Naphthaldehyde + NADH + H+ (R06917, EC 1.1.1.1). Catalysed by acetaldehyde dehydrogenase / alcohol dehydrogenase: LRHK_753.
* (2-Naphthyl)methanol <=> 2-Naphthaldehyde. (2-Naphthyl)methanol + NAD+ <=> 2-Naphthaldehyde + NADH + H+ (R06927, EC 1.1.1.1). Catalysed by acetaldehyde dehydrogenase / alcohol dehydrogenase: LRHK_753.
* 2-Phenylacetamide <=> Phenylacetic acid. 2-Phenylacetamide + H2O <=> Phenylacetic acid + Ammonia (R02540, EC 3.5.1.4). Catalysed by amidase: LRHK_2290.
* Benzamide <=> Benzoate. Benzamide + H2O <=> Benzoate + Ammonia (R05590, EC 3.5.1.4). Catalysed by amidase: LRHK_2290.
* Gallate <=> 1,2,3-Trihydroxybenzene. Gallate <=> 1,2,3-Trihydroxybenzene + CO2 (R03247, EC 4.1.1.59). Catalysed by gallate decarboxylase subunit C: LRHK_2764; gallate decarboxylase subunit B: pad1 (LRHK_2765); gallate decarboxylase subunit D: LRHK_2768.
* 1D-chiro-Inositol <=> 1-Keto-D-chiro-inositol. 1D-chiro-Inositol + NAD+ <=> 1-Keto-D-chiro-inositol + NADH + H+ (R09951, EC 1.1.1.369). Catalysed by myo-inositol 2-dehydrogenase / D-chiro-inositol 1-dehydrogenase: iolG, iolG1.
* 1-Keto-D-chiro-inositol <=> 2,4,6/3,5-Pentahydroxycyclohexanone (R09952, EC 5.3.99.11). Catalysed by 2-keto-myo-inositol isomerase: LRHK_273.

Other genes on the map
* kduI1 (LRHK_2800): 4-deoxy-L-threo-5-hexosulose-uronate ketol-isomerase 1 [K01815; EC 5.3.1.17]

Modules complete in this genome
* Pentose phosphate pathway, oxidative phase, glucose-6P => ribulose-5P (M00006)
* Ascorbate degradation, ascorbate => D-xylulose-5P (M00550)
* Phosphate acetyltransferase-acetate kinase pathway, acetyl-CoA => acetate (M00579)
